ethanol degradation II in an organism or community that the file does not name
Subsystem of GCA_000742135.1 (dienerlab/2026_strain_course), a genome-scale metabolic model of an organism or community that the file does not name. It holds 44 reactions and 32 genes.

1. 2,5-dioxopentanoate:NADP+ 5-oxidoreductase (rxn00196_c0), EC 1.2.1.3
   H2O + NADP + 2,5-Dioxopentanoate ⇌ 2 H+ + NADPH + 2-Oxoglutarate  (cytosol)
   Genes: KN046818_1_1027 or KN046818_1_1071 or KN046818_1_1491 or KN046818_1_1497 or KN046818_1_1904 or KN046818_1_1952 or KN046818_1_2089 or KN046818_1_2340 or KN046818_1_2345 or KN046818_1_2583 or KN046818_1_3190 or KN046818_1_3591 or KN046818_1_374 or KN046818_1_389 or KN046818_1_706 or KN046818_1_84
   KEGG R00264; MetaNetX MNXR106443

2. Ethanol:NAD+ oxidoreductase (rxn00543_c0), EC 1.1.1.1
   NAD + Ethanol ⇌ H+ + NADH + Acetaldehyde  (cytosol)
   Genes: KN046818_1_1669 or KN046818_1_2272 or KN046818_1_2368 or KN046818_1_2375 or KN046818_1_2583 or KN046818_1_3068 or KN046818_1_3426 or KN046818_1_3820 or KN046818_1_4698
   KEGG R00754; MetaNetX MNXR95725

3. Acetaldehyde:NAD+ oxidoreductase (rxn00506_c0), EC 1.2.1.3
   H2O + NAD + Acetaldehyde → 2 H+ + NADH + Acetate  (cytosol)
   Genes: KN046818_1_1027 or KN046818_1_1071 or KN046818_1_1491 or KN046818_1_1497 or KN046818_1_1904 or KN046818_1_1952 or KN046818_1_2089 or KN046818_1_2340 or KN046818_1_2345 or KN046818_1_2583 or KN046818_1_3190 or KN046818_1_3591 or KN046818_1_374 or KN046818_1_389 or KN046818_1_706 or KN046818_1_84
   KEGG R00710; MetaNetX MNXR95749

4. Acetate:CoA ligase (AMP-forming) (rxn00175_c0), EC 6.2.1.1
   ATP + CoA + Acetate → PPi + H+ + AMP + Acetyl-CoA  (cytosol)
   Genes: KN046818_1_262
   KEGG R00235; MetaNetX MNXR95413

5. ATP:acetate adenylyltransferase (rxn00226_c0), EC 6.2.1.1
   ATP + Acetate → PPi + Acetyl adenylate  (cytosol)
   Genes: KN046818_1_262
   KEGG R00316; MetaNetX MNXR105307

6. acetyl adenylate:CoA acetyltransferase (rxn00176_c0), EC 6.2.1.1
   CoA + Acetyl adenylate → H+ + AMP + Acetyl-CoA  (cytosol)
   Genes: KN046818_1_262
   KEGG R00236; MetaNetX MNXR105304

7. 3-aminopropanal:NAD+ oxidoreductase (rxn00653_c0), EC 1.2.1.3
   2 H+ + NADH + beta-Alanine ⇌ H2O + NAD + 3-Aminopropanal  (cytosol)
   Genes: KN046818_1_1027 or KN046818_1_1071 or KN046818_1_1491 or KN046818_1_1497 or KN046818_1_1904 or KN046818_1_1952 or KN046818_1_2089 or KN046818_1_2340 or KN046818_1_2345 or KN046818_1_2583 or KN046818_1_3190 or KN046818_1_3591 or KN046818_1_374 or KN046818_1_389 or KN046818_1_706 or KN046818_1_84
   KEGG R00904; MetaNetX MNXR95748

8. Glycerol:NAD+ oxidoreductase (rxn00763_c0), EC 1.1.1.1
   NAD + Glycerol ⇌ H+ + NADH + D-Glyceraldehyde  (cytosol)
   Genes: KN046818_1_1669 or KN046818_1_1714 or KN046818_1_1837 or KN046818_1_2166 or KN046818_1_2272 or KN046818_1_2368 or KN046818_1_2375 or KN046818_1_2583 or KN046818_1_3068 or KN046818_1_3127 or KN046818_1_3426 or KN046818_1_3820 or KN046818_1_3860 or KN046818_1_4698 or KN046818_1_672 or KN046818_1_985
   KEGG R01036; MetaNetX MNXR95709

9. D-Glyceraldehyde:NAD+ oxidoreductase (rxn01286_c0), EC 1.2.1.3
   H2O + NAD + D-Glyceraldehyde → 2 H+ + NADH + Glycerate  (cytosol)
   Genes: KN046818_1_1027 or KN046818_1_1071 or KN046818_1_1491 or KN046818_1_1497 or KN046818_1_1904 or KN046818_1_1952 or KN046818_1_2089 or KN046818_1_2340 or KN046818_1_2345 or KN046818_1_2583 or KN046818_1_3190 or KN046818_1_3591 or KN046818_1_374 or KN046818_1_389 or KN046818_1_706 or KN046818_1_84
   KEGG R01752; MetaNetX MNXR100310

10. 4-Aminobutyraldehyde:NAD+ oxidoreductase (rxn01459_c0), EC 1.2.1.3
   H2O + NADP + 4-Aminobutanal → 2 H+ + NADPH + GABA  (cytosol)
   Genes: KN046818_1_1027 or KN046818_1_1071 or KN046818_1_1491 or KN046818_1_1497 or KN046818_1_1904 or KN046818_1_1952 or KN046818_1_2089 or KN046818_1_2340 or KN046818_1_2345 or KN046818_1_2583 or KN046818_1_3190 or KN046818_1_3591 or KN046818_1_374 or KN046818_1_389 or KN046818_1_706 or KN046818_1_84
   KEGG R01986; MetaNetX MNXR94991

11. Retinol:NAD+ oxidoreductase (rxn01530_c0), EC 1.1.1.1
   NAD + Retinol ⇌ H+ + NADH + Retinal  (cytosol)
   Genes: KN046818_1_1669 or KN046818_1_2272 or KN046818_1_2368 or KN046818_1_2375 or KN046818_1_2583 or KN046818_1_3068 or KN046818_1_3426 or KN046818_1_3820 or KN046818_1_4698
   KEGG R02124; MetaNetX MNXR103439

12. (R)-Mevalonate:NAD+ oxidoreductase (rxn01608_c0), EC 1.1.1.1
   NADH + Mevaldate → NAD + Mevalonic acid  (cytosol)
   Genes: KN046818_1_1669 or KN046818_1_2272 or KN046818_1_2368 or KN046818_1_2375 or KN046818_1_2583 or KN046818_1_3068 or KN046818_1_3426 or KN046818_1_3820 or KN046818_1_4698
   KEGG R02246; MetaNetX MNXR107403

13. Propane-1,3-diol:NAD+ 1-oxidoreductase (rxn01710_c0), EC 1.1.1.1
   H+ + NADH + Propanal ⇌ NAD + Optal  (cytosol)
   Genes: KN046818_1_1669 or KN046818_1_2272 or KN046818_1_2368 or KN046818_1_2375 or KN046818_1_2583 or KN046818_1_3068 or KN046818_1_3426 or KN046818_1_3820 or KN046818_1_4698
   KEGG R02377; MetaNetX MNXR95727

14. 4-aminobutanal:NAD+ 1-oxidoreductase (rxn01851_c0), EC 1.2.1.3
   H2O + NAD + 4-Aminobutanal → 2 H+ + NADH + GABA  (cytosol)
   Genes: KN046818_1_1027 or KN046818_1_1071 or KN046818_1_1491 or KN046818_1_1497 or KN046818_1_1904 or KN046818_1_1952 or KN046818_1_2089 or KN046818_1_2340 or KN046818_1_2345 or KN046818_1_2583 or KN046818_1_3190 or KN046818_1_3591 or KN046818_1_374 or KN046818_1_389 or KN046818_1_706 or KN046818_1_84
   KEGG R02549; MetaNetX MNXR95191

15. Phenylethylalcohol:NAD+ oxidoreductase (rxn01902_c0), EC 1.1.1.1
   NAD + 2-phenylethanol ⇌ H+ + NADH + alpha-Tolualdehyde  (cytosol)
   Genes: KN046818_1_1669 or KN046818_1_2272 or KN046818_1_2368 or KN046818_1_2375 or KN046818_1_2583 or KN046818_1_3068 or KN046818_1_3426 or KN046818_1_3820 or KN046818_1_4698
   KEGG R02611; MetaNetX MNXR95722

16. Indole-3-acetaldehyde:NAD+ oxidoreductase (rxn01937_c0), EC 1.2.1.3
   H2O + NAD + Indoleacetaldehyde ⇌ 2 H+ + NADH + Indoleacetate  (cytosol)
   Genes: KN046818_1_1027 or KN046818_1_1071 or KN046818_1_1491 or KN046818_1_1497 or KN046818_1_1904 or KN046818_1_1952 or KN046818_1_2089 or KN046818_1_2340 or KN046818_1_2345 or KN046818_1_2583 or KN046818_1_3190 or KN046818_1_3591 or KN046818_1_374 or KN046818_1_389 or KN046818_1_706 or KN046818_1_84
   KEGG R02678; MetaNetX MNXR95744

17. 2-Propyn-1-al:NAD+ oxidoreductase (rxn02106_c0), EC 1.2.1.3
   H2O + NAD + 2-Propyn-1-al ⇌ 2 H+ + NADH + Propynoate  (cytosol)
   Genes: KN046818_1_1027 or KN046818_1_1071 or KN046818_1_1491 or KN046818_1_1497 or KN046818_1_1904 or KN046818_1_1952 or KN046818_1_2089 or KN046818_1_2340 or KN046818_1_2345 or KN046818_1_2583 or KN046818_1_3190 or KN046818_1_3591 or KN046818_1_374 or KN046818_1_389 or KN046818_1_706 or KN046818_1_84
   KEGG R02940; MetaNetX MNXR107839

18. D-Glucuronolactone:NAD+ oxidoreductase (rxn02122_c0), EC 1.2.1.3
   2 H2O + NAD + Glucurone → 3 H+ + NADH + D-Glucarate  (cytosol)
   Genes: KN046818_1_1027 or KN046818_1_1071 or KN046818_1_1491 or KN046818_1_1497 or KN046818_1_1904 or KN046818_1_1952 or KN046818_1_2089 or KN046818_1_2340 or KN046818_1_2345 or KN046818_1_2583 or KN046818_1_3190 or KN046818_1_3591 or KN046818_1_374 or KN046818_1_389 or KN046818_1_706 or KN046818_1_84
   KEGG R02957; MetaNetX MNXR95753

19. 4-Trimethylammoniobutanal:NAD+ 1-oxidoreductase (rxn02350_c0), EC 1.2.1.3
   H2O + NAD + 4-Trimethylammoniobutanal ⇌ 2 H+ + NADH + gamma-butyrobetaine  (cytosol)
   Genes: KN046818_1_1027 or KN046818_1_1071 or KN046818_1_1491 or KN046818_1_1497 or KN046818_1_1904 or KN046818_1_1952 or KN046818_1_2089 or KN046818_1_2340 or KN046818_1_2345 or KN046818_1_2583 or KN046818_1_3190 or KN046818_1_3591 or KN046818_1_374 or KN046818_1_389 or KN046818_1_706 or KN046818_1_84
   KEGG R03283; MetaNetX MNXR108074

20. 3,4-Dihydroxyphenylacetaldehyde:NAD+ oxidoreductase (rxn02364_c0), EC 1.2.1.3
   H2O + NAD + Protocatechuatealdehyde ⇌ 2 H+ + NADH + Homoprotocatechuate  (cytosol)
   Genes: KN046818_1_1027 or KN046818_1_1071 or KN046818_1_1491 or KN046818_1_1497 or KN046818_1_1904 or KN046818_1_1952 or KN046818_1_2089 or KN046818_1_2340 or KN046818_1_2345 or KN046818_1_2583 or KN046818_1_3190 or KN046818_1_3591 or KN046818_1_374 or KN046818_1_389 or KN046818_1_706 or KN046818_1_84
   KEGG R03300; MetaNetX MNXR94831

21. (S)-Methylmalonate semialdehyde:NAD+ oxidoreductase (rxn02729_c0), EC 1.2.1.3
   H2O + NAD + 3-Oxo-2-methylpropanoate ⇌ 2 H+ + NADH + Methylmalonate  (cytosol)
   Genes: KN046818_1_1027 or KN046818_1_1071 or KN046818_1_1491 or KN046818_1_1497 or KN046818_1_1904 or KN046818_1_1952 or KN046818_1_2089 or KN046818_1_2340 or KN046818_1_2345 or KN046818_1_2583 or KN046818_1_3190 or KN046818_1_3591 or KN046818_1_374 or KN046818_1_389 or KN046818_1_706 or KN046818_1_84

22. Imidazole acetaldehyde:NAD+ oxidoreductase (rxn02853_c0), EC 1.2.1.3
   H2O + NAD + Imidazole acetaldehyde ⇌ 2 H+ + NADH + 4-Imidazoleacetate  (cytosol)
   Genes: KN046818_1_1027 or KN046818_1_1071 or KN046818_1_1491 or KN046818_1_1497 or KN046818_1_1904 or KN046818_1_1952 or KN046818_1_2089 or KN046818_1_2340 or KN046818_1_2345 or KN046818_1_2583 or KN046818_1_3190 or KN046818_1_3591 or KN046818_1_374 or KN046818_1_389 or KN046818_1_706 or KN046818_1_84
   KEGG R04065; MetaNetX MNXR95745

23. 4-Hydroxyphenylethanol:NAD+ oxidoreductase (rxn02996_c0), EC 1.1.1.1
   NAD + Tyrosol ⇌ H+ + NADH + 4-Hydroxyphenylacetaldehyde  (cytosol)
   Genes: KN046818_1_1669 or KN046818_1_2272 or KN046818_1_2368 or KN046818_1_2375 or KN046818_1_2583 or KN046818_1_3068 or KN046818_1_3426 or KN046818_1_3820 or KN046818_1_4698
   KEGG R04304; MetaNetX MNXR108795

24. rxn03282 (rxn03282_c0), EC 1.1.1.1
   NAD + 5beta-Cholestane-3alpha,7alpha,26-triol ⇌ H+ + NADH + 3alpha,7alpha-Dihydroxy-5beta-cholestan-26-al  (cytosol)
   Genes: KN046818_1_1669 or KN046818_1_2272 or KN046818_1_2368 or KN046818_1_2375 or KN046818_1_2583 or KN046818_1_3068 or KN046818_1_3426 or KN046818_1_3820 or KN046818_1_4698
   KEGG R04805; MetaNetX MNXR109129

25. 3alpha,7alpha-Dihydroxy-5beta-cholestan-26-al:NAD+ oxidoreductase (rxn03106_c0), EC 1.2.1.3
   H2O + NAD + 3alpha,7alpha-Dihydroxy-5beta-cholestan-26-al ⇌ 2 H+ + NADH + 3alpha,7alpha-Dihydroxy-5beta-cholestanate  (cytosol)
   Genes: KN046818_1_1027 or KN046818_1_1071 or KN046818_1_1491 or KN046818_1_1497 or KN046818_1_1904 or KN046818_1_1952 or KN046818_1_2089 or KN046818_1_2340 or KN046818_1_2345 or KN046818_1_2583 or KN046818_1_3190 or KN046818_1_3591 or KN046818_1_374 or KN046818_1_389 or KN046818_1_706 or KN046818_1_84
   KEGG R04506; MetaNetX MNXR108934

26. 3,4-Dihydroxyphenylethyleneglycol:NAD+ oxidoreductase (rxn03333_c0), EC 1.1.1.1
   NAD + 3,4-Dihydroxyphenylethyleneglycol ⇌ H+ + NADH + 3,4-Dihydroxymandelaldehyde  (cytosol)
   Genes: KN046818_1_1669 or KN046818_1_2272 or KN046818_1_2368 or KN046818_1_2375 or KN046818_1_2583 or KN046818_1_3068 or KN046818_1_3426 or KN046818_1_3820 or KN046818_1_4698
   KEGG R04880; MetaNetX MNXR94833

27. 3,4-Dihydroxymandelaldehyde:NAD+ oxidoreductase (rxn03335_c0), EC 1.2.1.3
   H2O + NAD + 3,4-Dihydroxymandelaldehyde ⇌ 2 H+ + NADH + Dihydroxymandelic acid  (cytosol)
   Genes: KN046818_1_1027 or KN046818_1_1071 or KN046818_1_1491 or KN046818_1_1497 or KN046818_1_1904 or KN046818_1_1952 or KN046818_1_2089 or KN046818_1_2340 or KN046818_1_2345 or KN046818_1_2583 or KN046818_1_3190 or KN046818_1_3591 or KN046818_1_374 or KN046818_1_389 or KN046818_1_706 or KN046818_1_84
   KEGG R04882; MetaNetX MNXR109188

28. 3-Methoxy-4-hydroxyphenylglycolaldehyde:NAD+ oxidoreductase (rxn03343_c0), EC 1.2.1.3
   H2O + NAD + 3-Methoxy-4-hydroxyphenylglycolaldehyde ⇌ 2 H+ + NADH + Vanillylmandelic acid  (cytosol)
   Genes: KN046818_1_1027 or KN046818_1_1071 or KN046818_1_1491 or KN046818_1_1497 or KN046818_1_1904 or KN046818_1_1952 or KN046818_1_2089 or KN046818_1_2340 or KN046818_1_2345 or KN046818_1_2583 or KN046818_1_3190 or KN046818_1_3591 or KN046818_1_374 or KN046818_1_389 or KN046818_1_706 or KN046818_1_84
   KEGG R04891; MetaNetX MNXR109196

29. 5-Hydroxyindoleacetaldehyde:NAD+ oxidoreductase (rxn03354_c0), EC 1.2.1.3
   H2O + NAD + 5-Hydroxyindoleacetaldehyde ⇌ 2 H+ + NADH + 5-Hydroxyindoleacetate  (cytosol)
   Genes: KN046818_1_1027 or KN046818_1_1071 or KN046818_1_1491 or KN046818_1_1497 or KN046818_1_1904 or KN046818_1_1952 or KN046818_1_2089 or KN046818_1_2340 or KN046818_1_2345 or KN046818_1_2583 or KN046818_1_3190 or KN046818_1_3591 or KN046818_1_374 or KN046818_1_389 or KN046818_1_706 or KN046818_1_84
   KEGG R04903; MetaNetX MNXR109205

30. N4-Acetylaminobutanal:NAD+ oxidoreductase (rxn03423_c0), EC 1.2.1.3
   H2O + NAD + N4-Acetylaminobutanal ⇌ 2 H+ + NADH + 4-Acetamidobutanoate  (cytosol)
   Genes: KN046818_1_1027 or KN046818_1_1071 or KN046818_1_1491 or KN046818_1_1497 or KN046818_1_1904 or KN046818_1_1952 or KN046818_1_2089 or KN046818_1_2340 or KN046818_1_2345 or KN046818_1_2583 or KN046818_1_3190 or KN046818_1_3591 or KN046818_1_374 or KN046818_1_389 or KN046818_1_706 or KN046818_1_84
   KEGG R05050; MetaNetX MNXR101805

31. Chloroacetaldehyde:NAD+ oxidoreductase (rxn03598_c0), EC 1.2.1.3
   H2O + NAD + 2-Chloroethanal ⇌ 2 H+ + NADH + Chloroacetic acid  (cytosol)
   Genes: KN046818_1_1027 or KN046818_1_1071 or KN046818_1_1491 or KN046818_1_1497 or KN046818_1_1904 or KN046818_1_1952 or KN046818_1_2089 or KN046818_1_2345 or KN046818_1_2583 or KN046818_1_3190 or KN046818_1_3591 or KN046818_1_374 or KN046818_1_389 or KN046818_1_706
   KEGG R05286; MetaNetX MNXR109457

32. 3-Methylbutanol:NAD(P) oxidoreductase (rxn03955_c0), EC 1.1.1.1
   NAD + Isoamyl alcohol ⇌ H+ + NADH + 3-Methylbutanal  (cytosol)
   Genes: KN046818_1_1669 or KN046818_1_2272 or KN046818_1_2368 or KN046818_1_2375 or KN046818_1_2583 or KN046818_1_3068 or KN046818_1_3426 or KN046818_1_3820 or KN046818_1_4698
   MetaNetX MNXR95720

33. Aldehyde:NAD+ oxidoreductase (rxn04234_c0), EC 1.2.1.3
   H2O + NAD + Perillaldehyde ⇌ 2 H+ + NADH + Perillic acid  (cytosol)
   Genes: KN046818_1_1027 or KN046818_1_1071 or KN046818_1_1491 or KN046818_1_1497 or KN046818_1_1904 or KN046818_1_1952 or KN046818_1_2089 or KN046818_1_2340 or KN046818_1_2345 or KN046818_1_2583 or KN046818_1_3190 or KN046818_1_3591 or KN046818_1_374 or KN046818_1_389 or KN046818_1_706 or KN046818_1_84
   KEGG R06366; MetaNetX MNXR110183

34. 1-hydroxymethylnaphthalene:NAD+ oxidoreductase (rxn04726_c0), EC 1.1.1.1
   NAD + 1-Naphthalenemethanol ⇌ H+ + NADH + 1-Naphthaldehyde  (cytosol)
   Genes: KN046818_1_1669 or KN046818_1_2272 or KN046818_1_2368 or KN046818_1_2375 or KN046818_1_2583 or KN046818_1_3068 or KN046818_1_3426 or KN046818_1_3820 or KN046818_1_4698
   KEGG R06917; MetaNetX MNXR110642

35. (2-naphthyl)methanol:NAD+ oxidoreductase (rxn04736_c0), EC 1.1.1.1
   NAD + (2-Naphthyl)methanol ⇌ H+ + NADH + 2-Naphthaldehyde  (cytosol)
   Genes: KN046818_1_1669 or KN046818_1_2272 or KN046818_1_2368 or KN046818_1_2375 or KN046818_1_2583 or KN046818_1_3068 or KN046818_1_3426 or KN046818_1_3820 or KN046818_1_4698
   KEGG R06927; MetaNetX MNXR110652

36. Trichloroethanol:NAD+ oxidoreductase (rxn04908_c0), EC 1.1.1.1
   H+ + NADH + Chloral hydrate → H2O + NAD + Trichloroethanol  (cytosol)
   Genes: KN046818_1_1669 or KN046818_1_2272 or KN046818_1_2368 or KN046818_1_2375 or KN046818_1_2583 or KN046818_1_3068 or KN046818_1_3426 or KN046818_1_3820 or KN046818_1_4698
   KEGG R07105; MetaNetX MNXR110813

37. 1-octanal dehydrogenase (NAD+) (rxn09975_c0), EC 1.2.1.3
   H2O + NAD + octanal ⇌ 2 H+ + NADH + octanoate  (cytosol)
   Genes: KN046818_1_1027 or KN046818_1_1071 or KN046818_1_1491 or KN046818_1_1497 or KN046818_1_1904 or KN046818_1_1952 or KN046818_1_2089 or KN046818_1_2340 or KN046818_1_2345 or KN046818_1_2583 or KN046818_1_3190 or KN046818_1_3591 or KN046818_1_374 or KN046818_1_389 or KN046818_1_706 or KN046818_1_84
   MetaNetX MNXR95760

38. fatty aldehyde dehydrogenase (rxn19124_c0), EC 1.2.1.3
   H2O + NAD + 1-Octanal ⇌ 2 H+ + NADH + octanoate  (cytosol)
   Genes: KN046818_1_1027 or KN046818_1_1071 or KN046818_1_1491 or KN046818_1_1497 or KN046818_1_1904 or KN046818_1_1952 or KN046818_1_2089 or KN046818_1_2340 or KN046818_1_2345 or KN046818_1_2583 or KN046818_1_3190 or KN046818_1_3591 or KN046818_1_374 or KN046818_1_389 or KN046818_1_706 or KN046818_1_84

39. alcophosphamide:NAD+ oxidoreductase (rxn11809_c0), EC 1.1.1.1
   H+ + NADH + Aldophosphamide ⇌ NAD + Alcophosphamide  (cytosol)
   Genes: KN046818_1_1669 or KN046818_1_2272 or KN046818_1_2368 or KN046818_1_2375 or KN046818_1_2583 or KN046818_1_3068 or KN046818_1_3426 or KN046818_1_3820 or KN046818_1_4698
   KEGG R08281; MetaNetX MNXR111836

40. 2-phenyl-1,3-propanediol monocarbamate:NAD+ oxidoreductase (rxn11834_c0), EC 1.1.1.1
   NAD + 2-Phenyl-1,3-propanediol monocarbamate ⇌ H+ + NADH + 3-Carbamoyl-2-phenylpropionaldehyde  (cytosol)
   Genes: KN046818_1_1669 or KN046818_1_2272 or KN046818_1_2368 or KN046818_1_2375 or KN046818_1_2583 or KN046818_1_3068 or KN046818_1_3426 or KN046818_1_3820 or KN046818_1_4698
   KEGG R08306; MetaNetX MNXR111858

41. 4-hydroxy-5-phenyltetrahydro-1,3-oxazin-2-one:NAD+ oxidoreductase (rxn11838_c0), EC 1.1.1.1
   NAD + 4-Hydroxy-5-phenyltetrahydro-1,3-oxazin-2-one ⇌ H+ + NADH + 5-Phenyl-1,3-oxazinane-2,4-dione  (cytosol)
   Genes: KN046818_1_1669 or KN046818_1_2272 or KN046818_1_2368 or KN046818_1_2375 or KN046818_1_2583 or KN046818_1_3068 or KN046818_1_3426 or KN046818_1_3820 or KN046818_1_4698
   KEGG R08310; MetaNetX MNXR111862

42. trans-3-Chloro-2-propene-1-ol:NAD+ oxidoreductase (rxn14054_c0), EC 1.1.1.1
   NAD + trans-3-Chloro-2-propene-1-ol ⇌ H+ + NADH + 3-Chloroallyl aldehyde  (cytosol)
   Genes: KN046818_1_1669 or KN046818_1_2272 or KN046818_1_2368 or KN046818_1_2375 or KN046818_1_2583 or KN046818_1_3068 or KN046818_1_3426 or KN046818_1_3820 or KN046818_1_4698
   KEGG R05233; MetaNetX MNXR109409

43. cis-3-Chloro-2-propene-1-ol:NAD+ oxidoreductase (rxn14089_c0), EC 1.1.1.1
   NAD + cis-3-Chloro-2-propene-1-ol ⇌ H+ + NADH + cis-3-Chloroallyl aldehyde  (cytosol)
   Genes: KN046818_1_1669 or KN046818_1_2272 or KN046818_1_2368 or KN046818_1_2375 or KN046818_1_2583 or KN046818_1_3068 or KN046818_1_3426 or KN046818_1_3820 or KN046818_1_4698
   KEGG R05234; MetaNetX MNXR109410

44. 3-Butyn-1-al:NAD+ oxidoreductase (rxn33160_c0), EC 1.2.1.3
   H2O + NAD + 3-Butyn-1-al ⇌ 2 H+ + NADH + 3-Butynoate  (cytosol)
   Genes: KN046818_1_1027 or KN046818_1_1071 or KN046818_1_1491 or KN046818_1_1497 or KN046818_1_1904 or KN046818_1_1952 or KN046818_1_2089 or KN046818_1_2340 or KN046818_1_2345 or KN046818_1_2583 or KN046818_1_3190 or KN046818_1_3591 or KN046818_1_374 or KN046818_1_389 or KN046818_1_706 or KN046818_1_84

Genes: KN046818_1_262, KN046818_1_1027, KN046818_1_1071, KN046818_1_1491, KN046818_1_1497, KN046818_1_1904, KN046818_1_1952, KN046818_1_2089, KN046818_1_2340, KN046818_1_2345, KN046818_1_2583, KN046818_1_3190, KN046818_1_3591, KN046818_1_374, KN046818_1_389, KN046818_1_706, KN046818_1_84, KN046818_1_1669, KN046818_1_2272, KN046818_1_2368, KN046818_1_2375, KN046818_1_3068, KN046818_1_3426, KN046818_1_3820, KN046818_1_4698, KN046818_1_1714, KN046818_1_1837, KN046818_1_2166, KN046818_1_3127, KN046818_1_3860, KN046818_1_672, KN046818_1_985